Fatty Acid Degradation in an organism or community that the file does not name
Subsystem of bin22.fa_assembly.RAST.mdl (vicru93/Community-scale-metabolic-modelling-in-AD), a genome-scale metabolic model of an organism or community that the file does not name. It holds 3 reactions and 2 genes.
The model file names no subsystems; reactions are grouped by the subsystem or pathway that their identifiers have in BiGG, VMH, KEGG or MetaCyc, so a group may be only a fragment of its pathway.

reaction | equation | compartment | EC | gene rule | PMID
(S)-3-Hydroxybutanoyl-CoA:NAD+ oxidoreductase | NAD + (S)-3-Hydroxybutyryl-CoA ⇌ NADH + H+ + Acetoacetyl-CoA | cytosol | 1.1.1.35, 1.1.1.211 | bin22.fa_assembly.RAST.CDS.409 and bin22.fa_assembly.RAST.CDS.409_mRNA | -
(S)-3-Hydroxybutanoyl-CoA hydro-lyase | (S)-3-Hydroxybutyryl-CoA → H2O + Crotonyl-CoA | cytosol | 4.2.1.17, 4.2.1.55, 4.2.1.- | bin22.fa_assembly.RAST.CDS.409 and bin22.fa_assembly.RAST.CDS.409_mRNA | -
Acetyl-CoA:acetyl-CoA C-acetyltransferase | 2 Acetyl-CoA → CoA + Acetoacetyl-CoA | cytosol | 2.3.1.9 | - | -